One subsystem of AGORA2 Alistipes indistinctus ERR2221377, a genome-scale metabolic model of Alistipes indistinctus ERR2221377, version 2.01: 17 reactions and 13 genes.

1. aconitase (half-reaction A, Citrate hydro-lyase), EC 4.2.1.3
   Citrate <=> cis-Aconitate + H2O  (cytosol)
   Genes: ERR2221377.contigs.RAST.CDS.523 and unknown gene
   MetaNetX MNXR443

2. aconitase (half-reaction B, Isocitrate hydro-lyase), EC 4.2.1.3
   cis-Aconitate + H2O <=> Isocitrate  (cytosol)
   Genes: ERR2221377.contigs.RAST.CDS.523 and unknown gene
   MetaNetX MNXR30609

3. isocitrate dehydrogenase NAD, EC 1.1.1.41
   Isocitrate + NAD+ <=> 2-Oxoglutarate + CO2 + NADH  (cytosol)
   MetaNetX MNXR31728

4. isocitrate dehydrogenase (NADP), EC 1.1.1.42
   Isocitrate + NADP+ <=> 2-Oxoglutarate + CO2 + NADPH  (cytosol)

5. 2-oxoglutarate synthase (rev), EC 1.2.7.3
   CO2 + Reduced ferredoxin + Succinyl-CoA <=> 2-Oxoglutarate + CoA + Oxidized ferredoxin + H+  (cytosol)
   Genes: ERR2221377.contigs.RAST.CDS.1932 or ERR2221377.contigs.RAST.CDS.1934 or ERR2221377.contigs.RAST.CDS.1933 or ERR2221377.contigs.RAST.CDS.1931
   MetaNetX MNXR84838

6. 2-oxoglutarate dehydrogenase, EC 1.2.4.2
   2-Oxoglutarate + H+ + Thiamine diphosphate => 3-Carboxy-1-hydroxypropyl-ThPP + CO2  (cytosol)
   Genes: ERR2221377.contigs.RAST.CDS.137
   MetaNetX MNXR70375

7. 3-Carboxy-1-hydroxypropyl-ThPP:lipoamide, EC 1.2.4.2
   3-Carboxy-1-hydroxypropyl-ThPP + lipoamide <=> S-Succinyldihydrolipoamide + Thiamine diphosphate  (cytosol)
   Genes: ERR2221377.contigs.RAST.CDS.137
   MetaNetX MNXR79613

8. Oxaloacetate synthase, reversible, EC 2.3.3.1, 2.3.3.3, 4.1.3.7
   Citrate + CoA + H+ <=> Acetyl-CoA + H2O + Oxaloacetate  (cytosol)
   Genes: ERR2221377.contigs.RAST.CDS.1666
   MetaNetX MNXR1298

9. Malate Dehydrogenase, EC 1.1.1.299, 1.1.1.37
   L-malate + NAD+ <=> H+ + NADH + Oxaloacetate  (cytosol)
   Genes: ERR2221377.contigs.RAST.CDS.144 or ERR2221377.contigs.RAST.CDS.1589
   Rhea 21435; KEGG R00342; MetaNetX MNXR101439

10. phosphoenolpyruvate carboxykinase, EC 4.1.1.49
   ATP + Oxaloacetate <=> ADP + CO2 + Phosphoenolpyruvate  (cytosol)
   Genes: ERR2221377.contigs.RAST.CDS.605
   MetaNetX MNXR4383

11. succinate dehyrdogenase, EC 1.3.99.1
   FADH2 + Ubiquinone-8 <=> FAD + Ubiquinol-8  (cytosol)
   Genes: ERR2221377.contigs.RAST.CDS.1411 and ERR2221377.contigs.RAST.CDS.1410
   MetaNetX MNXR84240

12. fumarate reductase, EC 1.3.99.1
   Fumarate + Menaquinol 8 => Menaquinone 8 + Succinate  (cytosol)
   Genes: ERR2221377.contigs.RAST.CDS.1410 or (ERR2221377.contigs.RAST.CDS.1410 and ERR2221377.contigs.RAST.CDS.1411)
   MetaNetX MNXR26704

13. succinate dehydrogenase, EC 1.3.5.2
   FAD + Succinate <=> FADH2 + Fumarate  (cytosol)
   Genes: ERR2221377.contigs.RAST.CDS.1411 and unknown gene and ERR2221377.contigs.RAST.CDS.1410
   MetaNetX MNXR82874

14. fumarate reductase, EC 1.3.99.1
   2-Demethylmenaquinol 8 + Fumarate => 2-Demethylmenaquinone 8 + Succinate  (cytosol)
   Genes: ERR2221377.contigs.RAST.CDS.1410 or (ERR2221377.contigs.RAST.CDS.1410 and ERR2221377.contigs.RAST.CDS.1411)
   MetaNetX MNXR69006

15. succinate dehydrogenase (irreversible), EC 1.3.5.2
   Ubiquinone-8 + Succinate => Fumarate + Ubiquinol-8  (cytosol)
   Genes: ERR2221377.contigs.RAST.CDS.1410 or (ERR2221377.contigs.RAST.CDS.1411 and ERR2221377.contigs.RAST.CDS.1410)
   MetaNetX MNXR69008

16. fumarate reductase, EC 1.3.99.1
   Fumarate + Ubiquinol-8 => Ubiquinone-8 + Succinate  (cytosol)

17. Fumarase, EC 4.2.1.2
   Fumarate + H2O <=> L-malate  (cytosol)
   Genes: ERR2221377.contigs.RAST.CDS.2296
   Rhea 12463; KEGG R01082; MetaNetX MNXR99705

Genes: ERR2221377.contigs.RAST.CDS.137, ERR2221377.contigs.RAST.CDS.523, ERR2221377.contigs.RAST.CDS.1410, ERR2221377.contigs.RAST.CDS.1411, ERR2221377.contigs.RAST.CDS.2296, ERR2221377.contigs.RAST.CDS.144, ERR2221377.contigs.RAST.CDS.1589, ERR2221377.contigs.RAST.CDS.1666, ERR2221377.contigs.RAST.CDS.1932, ERR2221377.contigs.RAST.CDS.1934, ERR2221377.contigs.RAST.CDS.1933, ERR2221377.contigs.RAST.CDS.1931, ERR2221377.contigs.RAST.CDS.605

Subsystem: Citric acid cycle